One subsystem of Lactobacillus sakei subsp. sakei LS25 (Tjmoutinho/Lactobacillus), a genome-scale metabolic model of Latilactobacillus sakei subsp. sakei LS25: 4 reactions and 4 genes.
The model file names no subsystems; reactions are grouped by the subsystem or pathway that their identifiers have in BiGG, VMH, KEGG or MetaCyc, so a group may be only a fragment of its pathway.

- ATP + Shikimate <-> ADP + H+ + 3-phosphoshikimate in the cytosol. ATP:shikimate 3-phosphotransferase (EC 2.7.1.71), encoded by 1285582_._4_._peg_._952.
- NADP + Shikimate <-> NADPH + H+ + 3-Dehydroshikimate in the cytosol. Shikimate:NADP+ 3-oxidoreductase (EC 1.1.1.25, 1.1.1.282), encoded by 1285582_._4_._peg_._949.
- H2O + Phosphoenolpyruvate + D-Erythrose4-phosphate -> Phosphate + DAHP in the cytosol. Phosphoenolpyruvate:D-erythrose-4-phosphate C-(1-carboxyvinyl)transferase (phosphate hydrolysing, 2-carboxy-2-oxoethyl-forming) (EC 2.5.1.54, 4.1.2.15), encoded by 1285582_._4_._peg_._950.
- DAHP -> Phosphate + 5-Dehydroquinate in the cytosol. 2-Dehydro-3-deoxy-D-arabino-heptonate 7-phosphate phosphate-lyase (cyclyzing) (EC 4.2.3.4), encoded by 1285582_._4_._peg_._951.

Subsystem: Phenylalanine, tyrosine and tryptophan biosynthesis